One subsystem of Clostridium_sp_SS2_1 (ChildrenGutMicrobialGEMs), a genome-scale metabolic model of an organism that the file does not name: 18 reactions.

- (S)-3-Hydroxytetradecanoyl-CoA ⇌ H2O + (2E)-Tetradecenoyl-CoA in the cytosol. (S)-3-Hydroxytetradecanoyl-CoA hydro-lyase (EC 4.2.1.17), no gene assigned.
- Acetyl-CoA + Lauroyl-CoA ⇌ CoA + 3-Oxotetradecanoyl-CoA in the cytosol. Lauroyl-CoA:acetyl-CoA C-acyltransferase (EC 2.3.1.16), no gene assigned.
- NAD + (S)-3-Hydroxytetradecanoyl-CoA ⇌ H+ + NADH + 3-Oxotetradecanoyl-CoA in the cytosol. (S)-3-Hydroxytetradecanoyl-CoA:NAD+ oxidoreductase (EC 1.1.1.211), no gene assigned.
- NAD + (S)-Hydroxydecanoyl-CoA ⇌ H+ + NADH + 3-Oxodecanoyl-CoA in the cytosol. (S)-Hydroxydecanoyl-CoA:NAD+ oxidoreductase (EC 1.1.1.211), no gene assigned.
- Acetyl-CoA + Octanoyl-CoA ⇌ CoA + 3-Oxodecanoyl-CoA in the cytosol. Octanoyl-CoA:acetyl-CoA C-acyltransferase (EC 2.3.1.16), no gene assigned.
- (S)-Hydroxydecanoyl-CoA ⇌ H2O + (2E)-Decenoyl-CoA in the cytosol. (S)-Hydroxydecanoyl-CoA hydro-lyase (EC 4.2.1.17), no gene assigned.
- (S)-3-Hydroxydodecanoyl-CoA ⇌ H2O + (2E)-Dodecenoyl-CoA in the cytosol. (S)-3-Hydroxydodecanoyl-CoA hydro-lyase (EC 4.2.1.17), no gene assigned.
- Acetyl-CoA + Hexanoyl-CoA ⇌ CoA + 3-Oxooctanoyl-CoA in the cytosol. Hexanoyl-CoA:acetyl-CoA C-acyltransferase (EC 2.3.1.16), no gene assigned.
- NAD + (S)-Hydroxyoctanoyl-CoA ⇌ H+ + NADH + 3-Oxooctanoyl-CoA in the cytosol. (S)-Hydroxyoctanoyl-CoA:NAD+ oxidoreductase (EC 1.1.1.211), no gene assigned.
- NAD + (S)-3-Hydroxyhexadecanoyl-CoA ⇌ H+ + NADH + 3-Oxopalmitoyl-CoA in the cytosol. (S)-3-Hydroxyhexadecanoyl-CoA:NAD+ oxidoreductase (EC 1.1.1.211), no gene assigned.
- Acetyl-CoA + Myristoyl-CoA ⇌ CoA + 3-Oxopalmitoyl-CoA in the cytosol. myristoyl-CoA:acetylCoA C-myristoyltransferase (EC 2.3.1.155), no gene assigned.
- NAD + (S)-3-Hydroxydodecanoyl-CoA ⇌ H+ + NADH + 3-Oxododecanoyl-CoA in the cytosol. (S)-3-Hydroxydodecanoyl-CoA:NAD+ oxidoreductase (EC 1.1.1.211), no gene assigned.
- Acetyl-CoA + Decanoyl-CoA ⇌ CoA + 3-Oxododecanoyl-CoA in the cytosol. Decanoyl-CoA:acetyl-CoA C-acyltransferase (EC 2.3.1.16), no gene assigned.
- (S)-Hydroxyhexanoyl-CoA ⇌ H2O + (2E)-Hexenoyl-CoA in the cytosol. (S)-Hydroxyhexanoyl-CoA hydro-lyase (EC 4.2.1.-), no gene assigned.
- Acetyl-CoA + Butyryl-CoA ⇌ CoA + 3-Oxohexanoyl-CoA in the cytosol. Acetyl-CoA:acetyl-CoA C-acetyltransferase (EC 2.3.1.16), no gene assigned.
- NAD + (S)-Hydroxyhexanoyl-CoA ⇌ H+ + NADH + 3-Oxohexanoyl-CoA in the cytosol. (S)-Hydroxyhexanoyl-CoA:NAD+ oxidoreductase (EC 1.1.1.211), no gene assigned.
- (S)-3-Hydroxyhexadecanoyl-CoA ⇌ H2O + (2E)-Hexadecenoyl-CoA in the cytosol. (S)-3-Hydroxyhexadecanoyl-CoA hydro-lyase (EC 4.2.1.17), no gene assigned.
- (S)-Hydroxyoctanoyl-CoA ⇌ H2O + (2E)-Octenoyl-CoA in the cytosol. (S)-Hydroxyoctanoyl-CoA hydro-lyase (EC 4.2.1.17), no gene assigned.

Subsystem: Fatty acid elongation